Cardiolipin Biosynthesis CL(a-13:0/a-17:0/i-21:0/a-17:0)[rac] (SMP0419067)

Organism: Mus musculus
Category: Metabolite Pathway / Metabolic

Description
Cardiolipin (CL) is an important component of the inner mitochondrial membrane where it constitutes about 20% of the total lipid composition. It is essential for the optimal function of numerous enzymes that are involved in mitochondrial energy metabolism (Wikipedia). Cardiolipin biosynthesis occurs mainly in the mitochondria, but there also exists an alternative synthesis route for CDP-diacylglycerol that takes place in the endoplasmic reticulum. This second route may supplement this pathway. All membrane-localized enzymes are coloured dark green in the image. First, dihydroxyacetone phosphate (or glycerone phosphate) from glycolysis is used by the cytosolic enzyme glycerol-3-phosphate dehydrogenase [NAD(+)] to synthesize sn-glycerol 3-phosphate. Second, the mitochondrial outer membrane enzyme glycerol-3-phosphate acyltransferase esterifies an acyl-group to the sn-1 position of sn-glycerol 3-phosphate to form 1-acyl-sn-glycerol 3-phosphate (lysophosphatidic acid or LPA). Third, the enzyme 1-acyl-sn-glycerol-3-phosphate acyltransferase converts LPA into phosphatidic acid (PA or 1,2-diacyl-sn-glycerol 3-phosphate) by esterifying an acyl-group to the sn-2 position of the glycerol backbone. PA is then transferred to the inner mitochondrial membrane to continue cardiolipin synthesis. Fourth, magnesium-dependent phosphatidate cytidylyltransferase catalyzes the conversion of PA into CDP-diacylglycerol. Fifth, CDP-diacylglycerol--glycerol-3-phosphate 3-phosphatidyltransferase synthesizes phosphatidylglycerophosphate (PGP). Sixth, phosphatidylglycerophosphatase and protein-tyrosine phosphatase dephosphorylates PGP to form phosphatidylglycerol (PG). Last, cardiolipin synthase catalyzes the synthesis of cardiolipin by transferring a phosphatidyl group from a second CDP-diacylglycerol to PG. It requires a divalent metal cation cofactor.

References
PMID 3027100, PMID 3755721, PMID 3015943, PMID 1721057, PMID 16682971, PMID 16141072